Propanoate metabolism in an organism or community that the file does not name
Subsystem of Genome-scale metabolic model for hepatocytes, iHepatocytes2322 (SysBioChalmers/EnzymeConstrained_humanModels), a genome-scale metabolic model of an organism or community that the file does not name. It holds 17 reactions and 34 genes.

1. HMR_0153, EC 6.2.1.17, 6.2.1.1, 3.1.2.2
   AMP + PPi + propanoyl-CoA ⇌ ATP + CoA + propanoate  (cytosol)
   Genes: ACSS3 or ACSS2 or ACSS1

2. HMR_4459, EC 6.2.1.1, 6.2.1.17
   ATP + propanoate ⇌ PPi + propinol adenylate  (cytosol)
   Genes: ACSS3 or ACSS2 or ACSS1

3. HMR_4331, EC 6.2.1.17, 6.2.1.1
   AMP + propanoyl-CoA ⇌ CoA + propinol adenylate  (cytosol)
   Genes: ACSS3 or ACSS2 or ACSS1

4. HMR_3800, EC 1.2.7.2
   2-oxobutyrate + CoA + NAD+ → CO2 + H+ + NADH + propanoyl-CoA  (mitochondrion)

5. HMR_3212, EC 1.3.99.3
   FAD + propanoyl-CoA ⇌ acrylyl-CoA + FADH2  (mitochondrion)
   Genes: ACAD10 or ACADM or ACADS or ACAD8 or ACAD9 or ACADSB or ACAD11

6. HMR_3797, EC 6.2.1.17
   AMP + PPi + propanoyl-CoA ⇌ ATP + CoA + propanoate  (mitochondrion)
   Genes: ACSS3 or ACSS2 or ACSS1

7. HMR_4460, EC 6.2.1.1, 6.2.1.17
   ATP + propanoate ⇌ PPi + propinol adenylate  (mitochondrion)
   Genes: ACSS3 or ACSS2 or ACSS1

8. HMR_4105, EC 4.1.1.9
   malonyl-CoA → acetyl-CoA + CO2  (cytosol)
   Genes: MLYCD

9. HMR_4106, EC 4.1.1.9
   malonyl-CoA → acetyl-CoA + CO2  (mitochondrion)
   Genes: MLYCD

10. HMR_4107, EC 4.1.1.9
   malonyl-CoA → acetyl-CoA + CO2  (compartment p)
   Genes: MLYCD

11. HMR_4464, EC 4.1.1.4
   acetoacetate → acetone + CO2  (mitochondrion)

12. HMR_4741, EC 3.1.2.4
   3-hydroxypropionyl-CoA + H2O → CoA + hydracrylate  (mitochondrion)
   Genes: HIBCH

13. HMR_4497, EC 1.1.1.59
   hydracrylate + NAD+ → 3-oxopropanoate + H+ + NADH  (mitochondrion)
   Genes: DHCR24

14. HMR_4282, EC 1.2.1.18, 1.2.1.27
   3-oxopropanoate + CoA + NAD+ → acetyl-CoA + CO2 + H+ + NADH  (mitochondrion)
   Genes: ALDH6A1

15. HMR_8078
   H2O + OAA + propanoyl-CoA → 2-methylcitrate + CoA  (cytosol)

16. 3-Oxopropionyl Coenzyme A:NAD+ Oxidoreductase
   H+ + malonyl-CoA + NADPH ⇌ H2O + NADP+ + 3-oxopropionyl-CoA  (mitochondrion)

17. HMR 9804, EC 1.1.1.-
   3-hydroxypropionyl-CoA + NADP+ ⇌ H+ + NADPH + 3-oxopropionyl-CoA  (mitochondrion)
   Genes: HSD17B14 or HSD3B7 or HTATIP2 or HSD17B8 or RDH10 or MDH1B or RDH12 or CBR4 or CTBP1 or RDH13 or BDH2 or SDR9C7 or SDR16C5 or HSD11B2 or AKR1C1 or ADH5 or AKR1B10 or HSD17B11 or AKR1C4 or HSD17B8 or RDH14